Folate biosynthesis in Lacticaseibacillus paracasei subsp. paracasei Lpp120
Subsystem of Lactobacillus paracasei subsp. paracasei Lpp120 (Tjmoutinho/Lactobacillus), a genome-scale metabolic model of Lacticaseibacillus paracasei subsp. paracasei Lpp120. It holds 4 reactions and 2 genes.
The model file names no subsystems; reactions are grouped by the subsystem or pathway that their identifiers have in BiGG, VMH, KEGG or MetaCyc, so a group may be only a fragment of its pathway.

1. 5,6,7,8-tetrahydrobiopterin:NAD+ oxidoreductase, EC 1.5.1.34, 1.6.99.7
   NADH + H+ + Dihydrobiopterin <-> NAD + Tetrahydrobiopterin  (cytosol)
   Genes: 1256223_._3_._peg_._435

2. 5,6,7,8-tetrahydrobiopterin:NADP+ oxidoreductase, EC 1.5.1.34
   NADPH + H+ + Dihydrobiopterin <-> NADP + Tetrahydrobiopterin  (cytosol)
   Genes: 1256223_._3_._peg_._435

3. 7,8-dihydropteroate:L-glutamate ligase (ADP-forming), EC 6.3.2.12, 6.3.2.17
   ATP + L-Glutamate + Dihydropteroate -> ADP + Phosphate + H+ + Dihydrofolate  (cytosol)
   Genes: 1256223_._3_._peg_._2023 and 1256223_._3_._peg_._2023

4. Tetrahydrofolate:L-glutamate gamma-ligase (ADP-forming), EC 6.3.2.17
   ATP + L-Glutamate + Tetrahydrofolate -> ADP + Phosphate + H+ + THF-L-glutamate  (cytosol)
   Genes: 1256223_._3_._peg_._2023 and 1256223_._3_._peg_._2023

Genes: 1256223_._3_._peg_._435, 1256223_._3_._peg_._2023